Primary bile acid biosynthesis in Serratia marcescens FGI94
Subsystem of Path2Models BMID000000142435, a genome-scale metabolic model of Serratia marcescens FGI94. It holds 2 reactions and 1 gene.
The model assigns no subsystems; reactions are grouped by the KEGG pathway of their KEGG reaction, so a group may be only a fragment of its pathway. Arrows are two-way because the pipeline did not curate directions.

- glycocholate + H2O <=> glycine + cholate in the intracellular. Glycocholate amidohydrolase (EC 3.5.1.24), encoded by D781_4527.
- H2O + Taurocholate <=> taurine + cholate in the intracellular. Taurocholate amidohydrolase (EC 3.5.1.24), encoded by D781_4527.